Inorganic Ion Transport and Metabolism in an organism or community that the file does not name
Subsystem of bin3_SPAdes_re-assembly_contigs.fa_assembly.RAST.mdl (vicru93/Community-scale-metabolic-modelling-in-AD), a genome-scale metabolic model of an organism or community that the file does not name. It holds 9 reactions and 30 genes.
The model file names no subsystems; reactions are grouped by the subsystem or pathway that their identifiers have in BiGG, VMH, KEGG or MetaCyc, so a group may be only a fragment of its pathway.

reaction | equation | compartment | EC | gene rule | PMID
rxn05516_c0: Cadmium-translocating P-type ATPase | H2O [cytosol] + ATP [cytosol] + Cd2+ [cytosol] → ADP [cytosol] + Phosphate [cytosol] + H+ [cytosol] + Cd2+ [extracellular space] | several | 3.6.3.3, 3.6.3.46 | bin3_SPAdes_re-assembly_contigs.fa_assembly.RAST.CDS.76 and bin3_SPAdes_re-assembly_contigs.fa_assembly.RAST.CDS.483 and bin3_SPAdes_re-assembly_contigs.fa_assembly.RAST.CDS.2272 | -
rxn05174_c0: nickel transport via ABC system | H2O [cytosol] + ATP [cytosol] + Ni2+ [extracellular space] → ADP [cytosol] + Phosphate [cytosol] + H+ [cytosol] + Ni2+ [cytosol] | several | 3.6.3.24 | bin3_SPAdes_re-assembly_contigs.fa_assembly.RAST.CDS.215 and bin3_SPAdes_re-assembly_contigs.fa_assembly.RAST.CDS.218 and bin3_SPAdes_re-assembly_contigs.fa_assembly.RAST.CDS.782 and bin3_SPAdes_re-assembly_contigs.fa_assembly.RAST.CDS.222 and bin3_SPAdes_re-assembly_contigs.fa_assembly.RAST.CDS.784 and bin3_SPAdes_re-assembly_contigs.fa_assembly.RAST.CDS.783 and bin3_SPAdes_re-assembly_contigs.fa_assembly.RAST.CDS.216 and bin3_SPAdes_re-assembly_contigs.fa_assembly.RAST.CDS.220 and bin3_SPAdes_re-assembly_contigs.fa_assembly.RAST.CDS.217 and bin3_SPAdes_re-assembly_contigs.fa_assembly.RAST.CDS.3702 and bin3_SPAdes_re-assembly_contigs.fa_assembly.RAST.CDS.3703 | -
rxn05150_c0: zinc transport via ABC system | H2O [cytosol] + ATP [cytosol] + Zn2+ [extracellular space] → ADP [cytosol] + Phosphate [cytosol] + Zn2+ [cytosol] + H+ [cytosol] | several | 3.A.1.15.-, 7.2.2.s | bin3_SPAdes_re-assembly_contigs.fa_assembly.RAST.CDS.2243 and bin3_SPAdes_re-assembly_contigs.fa_assembly.RAST.CDS.2242_mRNA and bin3_SPAdes_re-assembly_contigs.fa_assembly.RAST.CDS.3515_mRNA and bin3_SPAdes_re-assembly_contigs.fa_assembly.RAST.CDS.3515 and bin3_SPAdes_re-assembly_contigs.fa_assembly.RAST.CDS.3516_mRNA and bin3_SPAdes_re-assembly_contigs.fa_assembly.RAST.CDS.2242 and bin3_SPAdes_re-assembly_contigs.fa_assembly.RAST.CDS.2243_mRNA and bin3_SPAdes_re-assembly_contigs.fa_assembly.RAST.CDS.3516 | -
rxn05528_c0: Copper-transporting ATPase | H2O [cytosol] + ATP [cytosol] + Cu2+ [cytosol] → ADP [cytosol] + Phosphate [cytosol] + Cu2+ [extracellular space] + H+ [cytosol] | several | 3.6.3.-, 3.6.3.4 | bin3_SPAdes_re-assembly_contigs.fa_assembly.RAST.CDS.76 and bin3_SPAdes_re-assembly_contigs.fa_assembly.RAST.CDS.483 and bin3_SPAdes_re-assembly_contigs.fa_assembly.RAST.CDS.2272 | -
rxn05176_c0: thiosulfate transport via ABC system | H2O [cytosol] + ATP [cytosol] + H2S2O3 [extracellular space] → ADP [cytosol] + Phosphate [cytosol] + H+ [cytosol] + H2S2O3 [cytosol] | several | 3.6.3.25 | bin3_SPAdes_re-assembly_contigs.fa_assembly.RAST.CDS.2430_mRNA and bin3_SPAdes_re-assembly_contigs.fa_assembly.RAST.CDS.2430 | -
rxn08475_c0: iron (II) transport via diffusion (extracellular to periplasm) | Fe2+ [cytosol] ⇌ Fe2+ [extracellular space] | several | - | bin3_SPAdes_re-assembly_contigs.fa_assembly.RAST.CDS.4249_mRNA and bin3_SPAdes_re-assembly_contigs.fa_assembly.RAST.CDS.2922_mRNA and bin3_SPAdes_re-assembly_contigs.fa_assembly.RAST.CDS.2170_mRNA and bin3_SPAdes_re-assembly_contigs.fa_assembly.RAST.CDS.2170 and bin3_SPAdes_re-assembly_contigs.fa_assembly.RAST.CDS.4249 and bin3_SPAdes_re-assembly_contigs.fa_assembly.RAST.CDS.2922 | -
rxn08715_c0: Mercury (Hg+2) ABC transporter (periplasm) | H2O [cytosol] + ATP [cytosol] + Hg2+ [cytosol] → ADP [cytosol] + Phosphate [cytosol] + H+ [cytosol] + Hg2+ [extracellular space] | several | - | bin3_SPAdes_re-assembly_contigs.fa_assembly.RAST.CDS.76 and bin3_SPAdes_re-assembly_contigs.fa_assembly.RAST.CDS.483 and bin3_SPAdes_re-assembly_contigs.fa_assembly.RAST.CDS.2272 | -
rxn05195_c0: ATP phosphohydrolase (ferric-ion-transporting) | H2O [cytosol] + ATP [cytosol] + fe3 [extracellular space] → ADP [cytosol] + Phosphate [cytosol] + H+ [cytosol] + fe3 [cytosol] | several | 3.6.3.30 | - | -
rxn08502_e0: enterobactin Fe(III) binding (spontaneous) | Enterobactin + fe3 ⇌ Fe-enterochlin | extracellular space | - | - | -